One subsystem of SRR9206145.asm1 (Gibbons-Lab/2021_microbiome_course_data), a genome-scale metabolic model of an organism or community that the file does not name: 4 reactions and 6 genes.
The model file names no subsystems; reactions are grouped by the subsystem or pathway that their identifiers have in BiGG, VMH, KEGG or MetaCyc, so a group may be only a fragment of its pathway.

- Decanoyl CoA + NAD+ <-> Trans-Dec-2-enoyl-CoA + H+ + NADH in the cytosol. Acyl CoA dehydrogenase  decanoyl CoA (EC 1.3.99.3), encoded by k141_79_56.
- Dodecanoyl CoA n C120CoA + NAD+ <-> H+ + NADH + Trans Dodec 2 enoyl CoA in the cytosol. Acyl CoA dehydrogenase  dodecanoyl CoA, encoded by k141_79_56.
- NAD+ + Palmitoyl-CoA (n-C16:0CoA) <-> H+ + Trans-Hexadec-2-enoyl-CoA + NADH in the cytosol. Acyl-CoA dehydrogenase (hexadecanoyl-CoA), encoded by k141_79_56.
- Acetyl-CoA + 17 H+ + 6 Malonyl CoA + 12 NADPH -> 6 CO2 + 7 CoA + 5 H2O + 12 NADP+ + Tetradecanoate (n-C14:0) in the cytosol. B-ketoacyl synthetase (n-C14:0) (EC 2.3.1.41), encoded by (k141_15_218 and k141_213_95 and k141_219_61 and k141_97_3) or (k141_15_218 and k141_213_95 and k141_219_61 and k141_58_129 and k141_97_3).

Subsystem: Lipids